Glycolysis/gluconeogenesis in Streptococcus pneumoniae GA49447
Subsystem of AGORA2 Streptococcus pneumoniae GA49447, a genome-scale metabolic model of Streptococcus pneumoniae GA49447, version 2.01. It holds 29 reactions and 29 genes.

1. 6-phospho-beta-glucosidase, EC 3.2.1.86
   H2O + Salicin 6-phosphate => 2-(Hydroxymethyl)phenol + D-Glucose 6-phosphate  (cytosol)
   Genes: SPAR113_RS06480 or SPAR113_RS07155 or SPAR113_RS05255

2. alpha-D-Glucose 6-phosphate ketol-isomerase, EC 5.3.1.9
   D-Glucose 6-phosphate <=> beta-D-glucose 6-phosphate  (cytosol)
   Genes: SPAR113_RS13820

3. beta-D-Glucose 6-phosphate ketol-isomerase, EC 5.3.1.9
   beta-D-glucose 6-phosphate <=> D-Fructose 6-phosphate  (cytosol)
   Genes: SPAR113_RS13820

4. Phosphofructokinase, EC 2.7.1.11
   ATP + D-Fructose 6-phosphate => ADP + D-Fructose 1,6-bisphosphate + H+  (cytosol)
   Genes: 760854.3.919_22.peg

5. Fructose-Bisphosphate Aldolase, EC 4.1.2.13
   D-Fructose 1,6-bisphosphate <=> Dihydroxyacetone phosphate + Glyceraldehyde 3-phosphate  (cytosol)
   Genes: 760854.3.631_5.peg

6. Triose-Phosphate Isomerase, EC 5.3.1.1
   Dihydroxyacetone phosphate <=> Glyceraldehyde 3-phosphate  (cytosol)
   Genes: 760854.3.1579_45.peg

7. Glyceraldehyde-3-Phosphate Dehydrogenase, EC 1.2.1.12, 1.2.1.59
   Glyceraldehyde 3-phosphate + NAD+ + phosphate <=> 3-Phospho-D-glyceroyl phosphate + H+ + NADH  (cytosol)

8. D-Glyceraldehyde-3-phosphate:NADP+ oxidoreductase(phosphorylating), EC 1.2.1.13, 1.2.1.59
   Glyceraldehyde 3-phosphate + NADP+ + phosphate <=> 3-Phospho-D-glyceroyl phosphate + H+ + NADPH  (cytosol)
   Genes: 760854.3.1170_12.peg or 760854.3.1171_12.peg

9. Phosphoglycerate Kinase, EC 2.7.2.3
   3-Phospho-D-glycerate + ATP <=> 3-Phospho-D-glyceroyl phosphate + ADP  (cytosol)
   Genes: 760854.3.545_30.peg

10. Glucose-6-Phosphate Isomerase, EC 5.3.1.9
   D-Glucose 6-phosphate <=> D-Fructose 6-phosphate  (cytosol)
   Genes: 760854.3.2093_27.peg

11. Phosphoglucomutase, EC 5.4.2.2, 5.4.2.5, 5.4.2.8
   D-Glucose 1-phosphate <=> D-Glucose 6-phosphate  (cytosol)
   Genes: SPAR113_RS10720

12. Salicin 6 phosphate glucohydrolase, EC 3.2.1.86
   H2O + Salicin 6-phosphate => 2-(Hydroxymethyl)phenol + beta-D-glucose 6-phosphate  (cytosol)
   Genes: SPAR113_RS06480 or SPAR113_RS05255 or SPAR113_RS07155

13. Arbutin 6-phosphate glucohydrolase, EC 3.2.1.86
   Arbutin 6-phosphate + H2O => D-Glucose 6-phosphate + Hydroquinone  (cytosol)
   Genes: SPAR113_RS07155 or SPAR113_RS05255 or SPAR113_RS06480

14. Arbutin 6-phosphate glucohydrolase, EC 3.2.1.86
   Arbutin 6-phosphate + H2O => beta-D-glucose 6-phosphate + Hydroquinone  (cytosol)
   Genes: SPAR113_RS07155 or SPAR113_RS05255 or SPAR113_RS06480

15. Acetyl Coenzyme A Synthetase, EC 6.2.1.1
   Acetate + ATP + CoA => Acetyl-CoA + AMP + Diphosphate  (cytosol)

16. pyruvate dehydrogenase (dihydrolipoamide) reversible, EC 2.3.1.12
   S-Acetyldihydrolipoamide + CoA <=> Acetyl-CoA + dihydrolipoamide  (cytosol)
   Genes: SPAR113_RS09255

17. pyruvate dehydrogenase (dihydrolipoamide dehydrogenase), EC 1.8.1.4
   dihydrolipoamide + NAD+ => H+ + lipoamide + NADH  (cytosol)
   Genes: SPAR113_RS09250 or SPAR113_RS11175

18. alcohol dehydrogenase (ethanol), EC 1.1.1.1, 1.1.1.71
   Ethanol + NAD+ <=> Acetaldehyde + H+ + NADH  (cytosol)
   Genes: SPAR113_RS13490 or SPAR113_RS12470 or SPAR113_RS05190

19. 6-phospho-beta-glucosidase, EC 3.2.1.86
   6-Phospho-beta-D-glucosyl-(1,4)-D-glucose + H2O => D-Glucose 6-phosphate + D-glucose  (cytosol)
   Genes: SPAR113_RS06480 or SPAR113_RS07155 or SPAR113_RS05255

20. aldose 1-epimerase (glucose), reversible, EC 5.1.3.3
   beta D-glucose <=> D-glucose  (cytosol)
   Genes: SPAR113_RS04175

21. Hexokinase (D-Glucose:ATP), EC 2.7.1.1, 2.7.1.2
   ATP + D-glucose => ADP + D-Glucose 6-phosphate + H+  (cytosol)
   Genes: SPAR113_RS06850

22. Enolase, EC 4.2.1.11
   D-Glycerate 2-phosphate <=> H2O + Phosphoenolpyruvate  (cytosol)
   Genes: 760854.3.1180_3.peg

23. Pyruvate Kinase, EC 2.7.1.40
   ADP + H+ + Phosphoenolpyruvate => ATP + Pyruvate  (cytosol)
   Genes: 760854.3.920_36.peg

24. L-Lactate Dehydrogenase, EC 1.1.1.27
   L-lactate + NAD+ <=> H+ + NADH + Pyruvate  (cytosol)
   Genes: SPAR113_RS09495

25. fructose-1-phosphate kinase, EC 2.7.1.56
   ATP + D-Fructose 1-phosphate => ADP + D-Fructose 1,6-bisphosphate + H+  (cytosol)
   Genes: SPAR113_RS07835 and SPAR113_RS09370

26. glucose-1-phosphate adenylyltransferase, EC 2.7.7.27
   ATP + D-Glucose 1-phosphate + H+ => ADP alpha-D-glucoside(2-) + Diphosphate  (cytosol)
   Genes: SPAR113_RS09140 and SPAR113_RS09145

27. ATPD-glucose 6-phosphotransferase, EC 2.7.1.1
   ATP + beta D-glucose => ADP + beta-D-glucose 6-phosphate + H+  (cytosol)
   Genes: SPAR113_RS06850

28. Phosphofructokinase, EC 2.7.1.11
   ATP + D-Tagatose 6-phosphate => ADP + H+ + D-Tagatose 1,6-biphosphate  (cytosol)
   Genes: (SPAR113_RS09370 and SPAR113_RS07835) or SPAR113_RS07940

29. Phosphoglycerate Mutase, EC 5.4.2.1, 5.4.2.11, 5.4.2.12
   D-Glycerate 2-phosphate <=> 3-Phospho-D-glycerate  (cytosol)
   Genes: 760854.3.1669_33.peg

Genes: SPAR113_RS06480, SPAR113_RS07155, SPAR113_RS05255, SPAR113_RS13490, SPAR113_RS12470, SPAR113_RS05190, 760854.3.1180_3.peg, 760854.3.631_5.peg, SPAR113_RS07835, SPAR113_RS09370, SPAR113_RS13820, SPAR113_RS04175, 760854.3.1170_12.peg, 760854.3.1171_12.peg, SPAR113_RS09140, SPAR113_RS09145, SPAR113_RS06850, SPAR113_RS09495, SPAR113_RS09255, SPAR113_RS09250, SPAR113_RS11175, 760854.3.919_22.peg, SPAR113_RS07940, 760854.3.2093_27.peg, 760854.3.545_30.peg, 760854.3.1669_33.peg, SPAR113_RS10720, 760854.3.920_36.peg, 760854.3.1579_45.peg